assimilatory sulfate reduction III in Ectocarpus
Subsystem of 16bestgem Ectocarpus sp7, a genome-scale metabolic model of Ectocarpus. It holds 3 reactions and 10 genes.

- ATP + H+ + sulfate <-> adenosine 5'-phosphosulfate + diphosphate in the cytosol. ATP:sulfate adenylyltransferase, encoded by (Ec_02_000870_1) or (Ec_00_005780_1 and Ec_04_003560_1) or (Ec_27_005430_1) or (Ec_12_000240_1) or (Ec_00_005780_1) or (Ec_19_000180_1).
- adenosine 5'-phosphosulfate + a reduced thioredoxin -> an oxidized thioredoxin + 2 H+ + sulfite + AMP in the cytosol. AMP,sulfite:thioredoxin-disulfide oxidoreductase (adenosine-5'-phosphosulfate-forming), encoded by Ec_26_002130_1.
- sulfite + 3 NADPH + 5 H+ -> hydrogen sulfide + 3 NADP+ + 3 H2O in the cytosol. hydrogen-sulfide:NADP+ oxidoreductase, encoded by (Ec_02_004330_1 and Ec_02_004340_1) or (Ec_01_005040_1) or (Ec_02_004330_1).